A3R04 (sirno/niche_expansion_data): Transport, Outer Membrane Porin
Organism: an organism or community that the file does not name
78 reactions and 4 genes.
The model file names no subsystems; reactions are grouped by the subsystem or pathway that their identifiers have in BiGG, VMH, KEGG or MetaCyc, so a group may be only a fragment of its pathway.

1. 3 hydroxyphenylacetic acid transport via diffusion extracellular to periplasm
   3 Hydroxyphenylacetic acid [extracellular space] <=> 3 Hydroxyphenylacetic acid [periplasm]
   Genes: SEED_fig_6666666_289163_peg_1967

2. Acetoacetate transport via diffusion (extracellular to periplasm)
   Acetoacetate [extracellular space] <=> Acetoacetate [periplasm]

3. N-Acetyl-D-glucosamine transport via diffusion (extracellular to periplasm)
   N-Acetyl-D-glucosamine [extracellular space] <=> N-Acetyl-D-glucosamine [periplasm]

4. Acetate transport via diffusion (extracellular to periplasm)
   Acetate [extracellular space] <=> Acetate [periplasm]
   Genes: SEED_fig_6666666_289163_peg_373

5. Adenine transport via diffusion (extracellular to periplasm)
   Adenine [extracellular space] <=> Adenine [periplasm]

6. L-alanine transport via diffusion (extracellular to periplasm)
   L-Alanine [extracellular space] <=> L-Alanine [periplasm]

7. L-asparagine transport via diffusion (extracellular to periplasm)
   L-Asparagine [extracellular space] <=> L-Asparagine [periplasm]

8. Arsenite transport via diffusion (extracellular to periplasm)
   Arsenite [extracellular space] <=> Arsenite [periplasm]

9. L-aspartate transport via diffusion (extracellular to periplasm)
   L-Aspartate [extracellular space] <=> L-Aspartate [periplasm]

10. Butanesulfonate transport via diffusion (extracellular to periplasm)
   Butanesulfonate [extracellular space] <=> Butanesulfonate [periplasm]
   Genes: SEED_fig_6666666_289163_peg_373

11. Butyrate transport via diffusion (extracellular to periplasm)
   Butyrate (n-C4:0) [extracellular space] <=> Butyrate (n-C4:0) [periplasm]
   Genes: SEED_fig_6666666_289163_peg_373

12. Calcium (Ca+2) transport via diffusion (extracellular to periplasm), EC 3.6.3.8
   Calcium [extracellular space] <=> Calcium [periplasm]
   Genes: SEED_fig_6666666_289163_peg_373

13. Cadmium (Cd+2) transport via diffusion (extracellular to periplasm)
   Cadmium [extracellular space] <=> Cadmium [periplasm]
   Genes: SEED_fig_6666666_289163_peg_373

14. Cellobiose transport transport via diffusion extracellular to periplasm
   Cellobiose [extracellular space] <=> Cellobiose [periplasm]
   Genes: SEED_fig_6666666_289163_peg_1967

15. Cellobiose transport via permease
   Cellobiose [periplasm] => Cellobiose [cytosol]

16. Chloride (Cl-1) transport via diffusion (extracellular to periplasm)
   Chloride [extracellular space] <=> Chloride [periplasm]
   Genes: SEED_fig_6666666_289163_peg_373

17. Chloramphenicol transport via diffusion (extracellular to periplasm)
   Chloramphenicol [extracellular space] <=> Chloramphenicol [periplasm]

18. CO2 transport via diffusion (extracellular to periplasm)
   CO2 [extracellular space] <=> CO2 [periplasm]
   Genes: SEED_fig_6666666_289163_peg_373

19. Cobalt (Co+2) transport via diffusion (extracellular to periplasm)
   Co2+ [extracellular space] <=> Co2+ [periplasm]
   Genes: SEED_fig_6666666_289163_peg_373

20. Copper (Cu+2) transport via diffusion (extracellular to periplasm)
   Cu2+ [extracellular space] <=> Cu2+ [periplasm]
   Genes: SEED_fig_6666666_289163_peg_373

21. Copper (Cu+1) transport via diffusion (extracellular to periplasm)
   Cu+ [extracellular space] <=> Cu+ [periplasm]
   Genes: SEED_fig_6666666_289163_peg_373

22. D-arabinose transport via diffusion (extracellular to periplasm)
   D Arabinose [extracellular space] <=> D Arabinose [periplasm]
   Genes: SEED_fig_6666666_289163_peg_1967

23. Decanoate transport via diffusion (extracellular to periplasm)
   Decanoate (n-C10:0) [extracellular space] <=> Decanoate (n-C10:0) [periplasm]

24. Doxorubicin transport via diffusion (extracellular to periplasm)
   Doxorubicin [extracellular space] <=> Doxorubicin [periplasm]

25. Ethanol transport via diffusion (extracellular to periplasm)
   Ethanol [extracellular space] <=> Ethanol [periplasm]
   Genes: SEED_fig_6666666_289163_peg_373

26. Iron (II) transport via diffusion (extracellular to periplasm)
   Fe2+ [extracellular space] <=> Fe2+ [periplasm]
   Genes: SEED_fig_6666666_289163_peg_373

27. Iron (III) transport via diffusion (extracellular to periplasm)
   Fe3+ [extracellular space] <=> Fe3+ [periplasm]
   Genes: SEED_fig_6666666_289163_peg_373

28. Formate transport via diffusion (extracellular to periplasm)
   Formate [extracellular space] <=> Formate [periplasm]
   Genes: SEED_fig_6666666_289163_peg_373

29. Fusidic acid transport via diffusion (extracellular to periplasm)
   Fusidic acid [extracellular space] <=> Fusidic acid [periplasm]

30. Glycero-3-phosphocholine transport via diffusion (extracellular to periplasm)
   Sn-Glycero-3-phosphocholine [extracellular space] <=> Sn-Glycero-3-phosphocholine [periplasm]

31. Glycero-3-phosphoethanolamine transport via diffusion (extracellular to periplasm)
   Sn-Glycero-3-phosphoethanolamine [extracellular space] <=> Sn-Glycero-3-phosphoethanolamine [periplasm]

32. Glycero-3-phospho-1-inositol transport via diffusion (extracellular to periplasm)
   Sn-Glycero-3-phospho-1-inositol [extracellular space] <=> Sn-Glycero-3-phospho-1-inositol [periplasm]

33. Glycerophosphserine transport via diffusion (extracellular to periplasm)
   Glycerophosphoserine [extracellular space] <=> Glycerophosphoserine [periplasm]

34. D-galactonate transport via diffusion (extracellular to periplasm)
   D-Galactonate [extracellular space] <=> D-Galactonate [periplasm]

35. D-galacturonate transport via diffusion (extracellular to periplasm)
   D-Galacturonate [extracellular space] <=> D-Galacturonate [periplasm]
   Genes: SEED_fig_6666666_289163_peg_373

36. Glucose transport via diffusion (extracellular to periplasm)
   D-Glucose [extracellular space] <=> D-Glucose [periplasm]
   Genes: SEED_fig_6666666_289163_peg_3360

37. D-glucuronat transport via diffusion (extracellular to periplasm)
   D-Glucuronate [extracellular space] <=> D-Glucuronate [periplasm]
   Genes: SEED_fig_6666666_289163_peg_373

38. L-glutamine transport via diffusion (extracellular to periplasm)
   L-Glutamine [extracellular space] <=> L-Glutamine [periplasm]

39. Glycerol-3-phosphate transport via diffusion (extracellular to periplasm)
   Glycerol 3-phosphate [extracellular space] <=> Glycerol 3-phosphate [periplasm]

40. Glycerol transport via diffusion (extracellular to periplasm)
   Glycerol [extracellular space] <=> Glycerol [periplasm]
   Genes: SEED_fig_6666666_289163_peg_3360 or SEED_fig_6666666_289163_peg_373

41. Glycine transport via diffusion (extracellular to periplasm)
   Glycine [extracellular space] <=> Glycine [periplasm]

42. H2O transport via diffusion (extracellular to periplasm)
   H2O [extracellular space] <=> H2O [periplasm]
   Genes: SEED_fig_6666666_289163_peg_1726 or SEED_fig_6666666_289163_peg_373 (can also be spontaneous)

43. Hydrogen transport via diffusion (extracellular to periplasm)
   H2 [extracellular space] <=> H2 [periplasm]
   Genes: SEED_fig_6666666_289163_peg_373

44. L-histidine transport via diffusion (extracellular to periplasm)
   L-Histidine [extracellular space] <=> L-Histidine [periplasm]

45. Proton transport via diffusion (extracellular to periplasm)
   H+ [extracellular space] <=> H+ [periplasm]
   Genes: SEED_fig_6666666_289163_peg_373

46. Hypoxanthine transport via diffusion (extracellular to periplasm)
   Hypoxanthine [extracellular space] <=> Hypoxanthine [periplasm]
   Genes: SEED_fig_6666666_289163_peg_373

47. L-isoleucine transport via diffusion (extracellular to periplasm)
   L-Isoleucine [extracellular space] <=> L-Isoleucine [periplasm]
   Genes: SEED_fig_6666666_289163_peg_373

48. Potassium transport via diffusion (extracellular to periplasm)
   Potassium [extracellular space] <=> Potassium [periplasm]
   Genes: SEED_fig_6666666_289163_peg_373

49. L-alanyl-D-glutamate transport via diffusion (extracellular to periplasm)
   L-alanine-D-glutamate [extracellular space] <=> L-alanine-D-glutamate [periplasm]

50. L-leucine transport via diffusion (extracellular to periplasm)
   L-Leucine [extracellular space] <=> L-Leucine [periplasm]
   Genes: SEED_fig_6666666_289163_peg_373

51. L-lysine transport via diffusion (extracellular to periplasm)
   L-Lysine [extracellular space] <=> L-Lysine [periplasm]
   Genes: SEED_fig_6666666_289163_peg_373

52. Methanol transport via diffusion (extracellular to periplasm)
   Methanol [extracellular space] <=> Methanol [periplasm]
   Genes: SEED_fig_6666666_289163_peg_373

53. Magnesium (Mg+2) transport via diffusion (extracellular to periplasm)
   Magnesium [extracellular space] <=> Magnesium [periplasm]
   Genes: SEED_fig_6666666_289163_peg_373

54. Minocycline transport via diffusion (extracellular to periplasm)
   Minocycline [extracellular space] <=> Minocycline [periplasm]

55. Manganese (Mn+2) transport via diffusion (extracellular to periplasm)
   Mn2+ [extracellular space] <=> Mn2+ [periplasm]
   Genes: SEED_fig_6666666_289163_peg_373

56. Molybdate transport via diffusion (extracellular to periplasm)
   Molybdate [extracellular space] <=> Molybdate [periplasm]
   Genes: SEED_fig_6666666_289163_peg_373

57. Methanesulfonate transport via diffusion (extracellular to periplasm)
   Methanesulfonate [extracellular space] <=> Methanesulfonate [periplasm]
   Genes: SEED_fig_6666666_289163_peg_373

58. Sodium transport via diffusion (extracellular to periplasm)
   Sodium [extracellular space] <=> Sodium [periplasm]
   Genes: SEED_fig_6666666_289163_peg_373

59. Ammonia transport via diffusion (extracellular to periplasm)
   Ammonium [extracellular space] <=> Ammonium [periplasm]
   Genes: SEED_fig_6666666_289163_peg_373 (can also be spontaneous)

60. Nickel transport via diffusion (extracellular to periplasm)
   Nickel [extracellular space] <=> Nickel [periplasm]
   Genes: SEED_fig_6666666_289163_peg_373

61. Nitrite transport via diffusion (extracellular to periplasm)
   Nitrite [extracellular space] <=> Nitrite [periplasm]
   Genes: SEED_fig_6666666_289163_peg_373

62. Nitrate transport via diffusion (extracellular to periplasm)
   Nitrate [extracellular space] <=> Nitrate [periplasm]
   Genes: SEED_fig_6666666_289163_peg_373

63. Octanoate transport via diffusion (extracellular to periplasm)
   Octanoate (n-C8:0) [extracellular space] <=> Octanoate (n-C8:0) [periplasm]

64. Phosphate transport via diffusion (extracellular to periplasm)
   Phosphate [extracellular space] <=> Phosphate [periplasm]
   Genes: SEED_fig_6666666_289163_peg_373

65. Propionate transport via diffusion
   Propionate (n-C3:0) [extracellular space] <=> Propionate (n-C3:0) [periplasm]
   Genes: SEED_fig_6666666_289163_peg_373

66. L-Prolinylglycine transport via diffusion (extracellular to periplasm)
   L-Prolinylglycine [extracellular space] <=> L-Prolinylglycine [periplasm]

67. Putrescine transport via diffusion (extracellular to periplasm)
   Putrescine [extracellular space] <=> Putrescine [periplasm]

68. Pyruvate transport via diffusion (extracellular to periplasm)
   Pyruvate [extracellular space] <=> Pyruvate [periplasm]
   Genes: SEED_fig_6666666_289163_peg_373

69. Raffinose transport transport via diffusion extracellular to periplasm
   Raffinose [extracellular space] <=> Raffinose [periplasm]
   Genes: SEED_fig_6666666_289163_peg_1967

70. Ribose transport via diffusion (extracellular to periplasm)
   D-Ribose [extracellular space] <=> D-Ribose [periplasm]

71. Sulfite transport via diffusion (extracellular to periplasm)
   Sulfite [extracellular space] <=> Sulfite [periplasm]
   Genes: SEED_fig_6666666_289163_peg_373

72. Sulfate transport via diffusion (extracellular to periplasm)
   Sulfate [extracellular space] <=> Sulfate [periplasm]
   Genes: SEED_fig_6666666_289163_peg_373

73. Taurine transport via diffusion (extracellular to periplasm)
   Taurine [extracellular space] <=> Taurine [periplasm]
   Genes: SEED_fig_6666666_289163_peg_373

74. Thiosulfate transport via diffusion (extracellular to periplasm)
   Thiosulfate [extracellular space] <=> Thiosulfate [periplasm]
   Genes: SEED_fig_6666666_289163_peg_373

75. Tetracycline transport via diffusion (extracellular to periplasm)
   Tetracycline [extracellular space] <=> Tetracycline [periplasm]

76. L-valine transport via diffusion (extracellular to periplasm)
   L-Valine [extracellular space] <=> L-Valine [periplasm]
   Genes: SEED_fig_6666666_289163_peg_373

77. D-xylose transport via diffusion (extracellular to periplasm)
   D-Xylose [extracellular space] <=> D-Xylose [periplasm]

78. Zinc (Zn+2) transport via diffusion (extracellular to periplasm)
   Zinc [extracellular space] <=> Zinc [periplasm]
   Genes: SEED_fig_6666666_289163_peg_373

Genes: SEED_fig_6666666_289163_peg_1967, SEED_fig_6666666_289163_peg_373, SEED_fig_6666666_289163_peg_3360, SEED_fig_6666666_289163_peg_1726